A KEGG organism pathway
Organism: Streptococcus sp. A12 (Prokaryotes > Bacteria > Bacilli > Streptococcus)
The steps and any description are KEGG's general ones. This genome's genes are matched to them by orthology.

[Reactions]
  UDP-N-acetyl-alpha-D-glucosamine => UDP-N-acetyl-3-(1-carboxyvinyl)-D-glucosamine. Phosphoenolpyruvate + UDP-N-acetyl-alpha-D-glucosamine <=> UDP-N-acetyl-3-(1-carboxyvinyl)-D-glucosamine + Orthophosphate (R00660, EC 2.5.1.7). Catalysed by UDP-N-acetylglucosamine 1-carboxyvinyltransferase: ATM98_01180, ATM98_03290.
  UDP-N-acetyl-3-(1-carboxyvinyl)-D-glucosamine => UDP-N-acetylmuramate. UDP-N-acetylmuramate + NAD+ <=> UDP-N-acetyl-3-(1-carboxyvinyl)-D-glucosamine + NADH + H+ (R03191, EC 1.3.1.98). Catalysed by UDP-N-acetylmuramate dehydrogenase: murB (ATM98_03510).
  UDP-N-acetylmuramate => UDP-N-acetylmuramoyl-L-alanine. ATP + UDP-N-acetylmuramate + L-Alanine <=> ADP + Orthophosphate + UDP-N-acetylmuramoyl-L-alanine (R03193, EC 6.3.2.8). Catalysed by UDP-N-acetylmuramate--alanine ligase: ATM98_04720.
  UDP-N-acetylmuramoyl-L-alanine => UDP-N-acetylmuramoyl-L-alanyl-D-glutamate. ATP + UDP-N-acetylmuramoyl-L-alanine + D-Glutamate <=> ADP + Orthophosphate + UDP-N-acetylmuramoyl-L-alanyl-D-glutamate (R02783, EC 6.3.2.9). Catalysed by UDP-N-acetylmuramoylalanine--D-glutamate ligase: murD (ATM98_00385).
  UDP-N-acetylmuramoyl-L-alanyl-D-glutamate => UDP-N-acetylmuramoyl-L-alanyl-gamma-D-glutamyl-L-lysine. ATP + UDP-N-acetylmuramoyl-L-alanyl-D-glutamate + L-Lysine <=> ADP + Orthophosphate + UDP-N-acetylmuramoyl-L-alanyl-gamma-D-glutamyl-L-lysine (R02786, EC 6.3.2.7). Catalysed by UDP-N-acetylmuramoyl-L-alanyl-D-glutamate-L-lysine ligase: ATM98_04500.
  UDP-N-acetylmuramoyl-L-alanyl-gamma-D-glutamyl-L-lysine + D-Alanyl-D-alanine => UDPMurNAc(oyl-L-Ala-D-gamma-Glu-L-Lys-D-Ala-D-Ala). ATP + UDP-N-acetylmuramoyl-L-alanyl-gamma-D-glutamyl-L-lysine + D-Alanyl-D-alanine <=> ADP + Orthophosphate + UDPMurNAc(oyl-L-Ala-D-gamma-Glu-L-Lys-D-Ala-D-Ala) (R04573, EC 6.3.2.10). Catalysed by UDP-N-acetylmuramoyl-tripeptide--D-alanyl-D-alanine ligase: ATM98_00825.
  UDPMurNAc(oyl-L-Ala-D-gamma-Glu-L-Lys-D-Ala-D-Ala) + di-trans,poly-cis-Undecaprenyl phosphate => MurAc(oyl-L-Ala-D-gamma-Glu-L-Lys-D-Ala-D-Ala)-diphospho-undecaprenol. UDPMurNAc(oyl-L-Ala-D-gamma-Glu-L-Lys-D-Ala-D-Ala) + di-trans,poly-cis-Undecaprenyl phosphate <=> UMP + MurAc(oyl-L-Ala-D-gamma-Glu-L-Lys-D-Ala-D-Ala)-diphospho-undecaprenol (R05629, EC 2.7.8.13). Catalysed by phospho-N-acetylmuramoyl-pentapeptide-transferase: ATM98_09025.
  MurAc(oyl-L-Ala-D-gamma-Glu-L-Lys-D-Ala-D-Ala)-diphospho-undecaprenol => Undecaprenyl-diphospho-N-acetylmuramoyl-(N-acetylglucosamine)-L-alanyl-gamma-D-glutamyl-L-lysyl-D-alanyl-D-alanine. MurAc(oyl-L-Ala-D-gamma-Glu-L-Lys-D-Ala-D-Ala)-diphospho-undecaprenol + UDP-N-acetyl-alpha-D-glucosamine <=> Undecaprenyl-diphospho-N-acetylmuramoyl-(N-acetylglucosamine)-L-alanyl-gamma-D-glutamyl-L-lysyl-D-alanyl-D-alanine + UDP (R05662, EC 2.4.1.227). Catalysed by UDP-N-acetylglucosamine--N-acetylmuramyl-(pentapeptide) pyrophosphoryl-undecaprenol N-acetylglucosamine transferase: ATM98_00390.
  Undecaprenyl-diphospho-N-acetylmuramoyl-(N-acetylglucosamine)-L-alanyl-gamma-D-glutamyl-L-lysyl-D-alanyl-D-alanine => Undecaprenyl-diphospho-N-acetylmuramoyl-(N-acetylglucosamine)-L-alanyl-D-isoglutaminyl-L-lysyl-D-alanyl-D-alanine. ATP + Undecaprenyl-diphospho-N-acetylmuramoyl-(N-acetylglucosamine)-L-alanyl-gamma-D-glutamyl-L-lysyl-D-alanyl-D-alanine + Ammonia <=> ADP + Orthophosphate + Undecaprenyl-diphospho-N-acetylmuramoyl-(N-acetylglucosamine)-L-alanyl-D-isoglutaminyl-L-lysyl-D-alanyl-D-alanine (R05030, EC 6.3.5.13). Catalysed by lipid II isoglutaminyl synthase (glutamine-hydrolysing): ATM98_01235; lipid II isoglutaminyl synthase (glutamine-hydrolysing): ATM98_01240.
  Undecaprenyl-diphospho-N-acetylmuramoyl-(N-acetylglucosamine)-L-alanyl-gamma-D-glutamyl-L-lysyl-D-alanyl-D-alanine => Undecaprenyl-diphospho-N-acetylmuramoyl-(N-acetylglucosamine)-L-alanyl-gamma-D-glutamyl-L-lysyl-(L-alanyl)-D-alanyl-D-alanine. L-Alanyl-tRNA + Undecaprenyl-diphospho-N-acetylmuramoyl-(N-acetylglucosamine)-L-alanyl-gamma-D-glutamyl-L-lysyl-D-alanyl-D-alanine <=> tRNA(Ala) + Undecaprenyl-diphospho-N-acetylmuramoyl-(N-acetylglucosamine)-L-alanyl-gamma-D-glutamyl-L-lysyl-(L-alanyl)-D-alanyl-D-alanine (R08779, EC 2.3.2.10). Catalysed by serine/alanine adding enzyme: ATM98_03930.
  Undecaprenyl-diphospho-N-acetylmuramoyl-(N-acetylglucosamine)-L-alanyl-gamma-D-glutamyl-L-lysyl-(L-alanyl)-D-alanyl-D-alanine => Undecaprenyl-diphospho-N-acetylmuramoyl-(N-acetylglucosamine)-L-alanyl-gamma-D-glutamyl-L-lysyl-(L-alanyl-L-alanyl)-D-alanyl-D-alanine. L-Alanyl-tRNA + Undecaprenyl-diphospho-N-acetylmuramoyl-(N-acetylglucosamine)-L-alanyl-gamma-D-glutamyl-L-lysyl-(L-alanyl)-D-alanyl-D-alanine <=> tRNA(Ala) + Undecaprenyl-diphospho-N-acetylmuramoyl-(N-acetylglucosamine)-L-alanyl-gamma-D-glutamyl-L-lysyl-(L-alanyl-L-alanyl)-D-alanyl-D-alanine (R08780, EC 2.3.2.-). Catalysed by alanine adding enzyme: ATM98_03935.
  UDP-N-acetylmuramoyl-L-alanyl-gamma-D-glutamyl-meso-2,6-diaminopimelate + D-Alanyl-D-alanine => UDP-N-acetylmuramoyl-L-alanyl-D-glutamyl-6-carboxy-L-lysyl-D-alanyl-D-alanine. ATP + UDP-N-acetylmuramoyl-L-alanyl-gamma-D-glutamyl-meso-2,6-diaminopimelate + D-Alanyl-D-alanine <=> ADP + Orthophosphate + UDP-N-acetylmuramoyl-L-alanyl-D-glutamyl-6-carboxy-L-lysyl-D-alanyl-D-alanine (R04617, EC 6.3.2.10). Catalysed by UDP-N-acetylmuramoyl-tripeptide--D-alanyl-D-alanine ligase: ATM98_00825.
  UDP-N-acetylmuramoyl-L-alanyl-D-glutamyl-6-carboxy-L-lysyl-D-alanyl-D-alanine + di-trans,poly-cis-Undecaprenyl phosphate => Undecaprenyl-diphospho-N-acetylmuramoyl-L-alanyl-D-glutamyl-meso-2,6-diaminopimeloyl-D-alanyl-D-alanine. UDP-N-acetylmuramoyl-L-alanyl-D-glutamyl-6-carboxy-L-lysyl-D-alanyl-D-alanine + di-trans,poly-cis-Undecaprenyl phosphate <=> UMP + Undecaprenyl-diphospho-N-acetylmuramoyl-L-alanyl-D-glutamyl-meso-2,6-diaminopimeloyl-D-alanyl-D-alanine (R05630, EC 2.7.8.13). Catalysed by phospho-N-acetylmuramoyl-pentapeptide-transferase: ATM98_09025.
  Undecaprenyl-diphospho-N-acetylmuramoyl-L-alanyl-D-glutamyl-meso-2,6-diaminopimeloyl-D-alanyl-D-alanine => Undecaprenyl-diphospho-N-acetylmuramoyl-(N-acetylglucosamine)-L-alanyl-D-glutamyl-meso-2,6-diaminopimeloyl-D-alanyl-D-alanine. Undecaprenyl-diphospho-N-acetylmuramoyl-L-alanyl-D-glutamyl-meso-2,6-diaminopimeloyl-D-alanyl-D-alanine + UDP-N-acetyl-alpha-D-glucosamine <=> Undecaprenyl-diphospho-N-acetylmuramoyl-(N-acetylglucosamine)-L-alanyl-D-glutamyl-meso-2,6-diaminopimeloyl-D-alanyl-D-alanine + UDP (R05032, EC 2.4.1.227). Catalysed by UDP-N-acetylglucosamine--N-acetylmuramyl-(pentapeptide) pyrophosphoryl-undecaprenol N-acetylglucosamine transferase: ATM98_00390.
  UDP-N-acetyl-3-(1-carboxyvinyl)-D-glucosamine => UDP-N-acetylmuramate. UDP-N-acetylmuramate + NADP+ <=> UDP-N-acetyl-3-(1-carboxyvinyl)-D-glucosamine + NADPH + H+ (R03192, EC 1.3.1.98). Catalysed by UDP-N-acetylmuramate dehydrogenase: murB.
  D-Alanine <=> D-Alanyl-D-alanine. ATP + 2 D-Alanine <=> ADP + Orthophosphate + D-Alanyl-D-alanine (R01150, EC 6.3.2.4). Catalysed by D-alanine-D-alanine ligase: ATM98_00820.
  di-trans,poly-cis-Undecaprenol => di-trans,poly-cis-Undecaprenyl phosphate. ATP + di-trans,poly-cis-Undecaprenol <=> ADP + di-trans,poly-cis-Undecaprenyl phosphate (R05626, EC 2.7.1.66). Catalysed by undecaprenol kinase: ATM98_04280.
  trans,trans-Farnesyl diphosphate => di-trans,poly-cis-Undecaprenyl diphosphate. trans,trans-Farnesyl diphosphate + 8 Isopentenyl diphosphate <=> di-trans,poly-cis-Undecaprenyl diphosphate + 8 Diphosphate (R06447, EC 2.5.1.31). Catalysed by undecaprenyl diphosphate synthase: ATM98_08340.
  di-trans,poly-cis-Undecaprenyl diphosphate => di-trans,poly-cis-Undecaprenyl phosphate. di-trans,poly-cis-Undecaprenyl diphosphate + H2O <=> di-trans,poly-cis-Undecaprenyl phosphate + Orthophosphate (R05627, EC 3.6.1.27). Catalysed by undecaprenyl-diphosphatase: ATM98_08670.

[Other genes on the map]
  ATM98_09075: penicillin-binding protein [K05366; EC 2.4.99.28, 3.4.16.4]
  ATM98_06415: penicillin-binding protein [K12555; EC 2.4.99.28, 3.4.16.4]
  ATM98_03955: cell division protein FtsW [K03588; EC 2.4.99.28]
  ATM98_03865: rod shape-determining protein RodA [K05837; EC 2.4.99.28]
  ATM98_08715: D-alanyl-D-alanine carboxypeptidase [K07258; EC 3.4.16.4]
  ATM98_01945: D-alanyl-D-alanine carboxypeptidase [K07260; EC 3.4.17.14]
  ATM98_05345: D-alanyl-D-alanine carboxypeptidase [K07260; EC 3.4.17.14]
  ATM98_07920: transglycosylase [K03693]
  ATM98_00810: penicillin-binding protein [K00687]
  ATM98_09020: penicillin-binding protein [K12556]

Name of this pathway: Peptidoglycan biosynthesis - Streptococcus sp. A12
KEGG pathway stra00550
Class: Metabolism > Glycan biosynthesis and metabolism
